Pathway: Salmonella infection - Salmonella enterica subsp. enterica serovar Paratyphi C
KEGG pathway sei05132
Organism: Salmonella enterica subsp. enterica serovar Paratyphi C (Prokaryotes > Bacteria > Enterobacteria > Salmonella)
The steps and any description are KEGG's general ones. This genome's genes are matched to them by orthology.
Class: Human Diseases > Infectious disease: bacterial

Interactions and regulation (reference wiring, genes placed by orthology):
  Key: -> activation, -| inhibition, => induced expression, =| repressed expression, --- binding, -+- dissociation, ..> indirect effect, -/- lost interaction, ... state change.
  SPC_3989 [sseK1] -| gapA

Genes:
  sigD (SPC_2659): cell invasion protein [K13085; EC 3.1.3.78]
  sifA (SPC_2521): secreted effector protein [K15347]
  sopD2 (SPC_0971): secreted protein sopD [K23936]
  SPC_2819: hypothetical protein [K15352]
  sseF (SPC_2325): putative pathogenicity island effector protein [K15350]
  sseG (SPC_2324): putative pathogenicity island effector protein [K15351]
  sseJ (SPC_2104): secreted effector protein [K15349]
  sspH2 (SPC_1470): Leucine-rich repeat protein [K15353]
  sseI (SPC_2698): secreted effector protein [K15354]
  spvB (SPC_p003): SpvB [K15366]
  sipC (SPC_2926): pathogenicity island 1 effector protein [K13286]
  sipA (SPC_2924): pathogenicity island 1 effector protein [K13284]
  SPC_1874: TypeIII-secreted protein effector: invasion-associated protein [K13741]
  sptP (SPC_2920): tyrosine phosphatase [K13740]
  fliC (SPC_1756): phase 1 flagellin [K02406]
  fljB (SPC_2810): flagellar biosynthesis protein [K02406]
  htpG (SPC_0501): heat shock protein 90 [K04079]
  spvD (SPC_p005): SpvD [K19557]
  SPC_1029: hypothetical protein [K23941]
  pipA (SPC_2663): hypothetical protein [K23941]
  SPC_2725: hypothetical protein [K23941]
  gogB (SPC_1065): leucine-rich repeat protein [K23942]
  SPC_1424: hypothetical protein [K18015; EC 3.4.22.-]
  spvC (SPC_p004): SpvC [K13450; EC 4.2.3.-]
  gapA (SPC_2451): glyceraldehyde-3-phosphate dehydrogenase [K00134; EC 1.2.1.12]
  SPC_3989: putative cytoplasmic protein [K23944]
  trxA (SPC_4029): thioredoxin [K03671]
  prgJ (SPC_2914): cytoplasmic cell invasion protein [K22487]
  ssaG (SPC_2323): putative pathogenicity island protein [K03221]
  prgI (SPC_2915): pathogenicity 1 island effector protein [K03221]
  sipB (SPC_2927): pathogenicity island 1 effector protein [K13285]
